De Novo Triacylglycerol Biosynthesis TG(i-21:0/19:0/i-24:0) (PW166195)

Organism: Bos taurus
Category: Metabolic
Propagated by homology from PW041872

Summary:
A triglyceride (TG, triacylglycerol, TAG, or triacylglyceride) is an ester derived from glycerol and three fatty acids. Triglycerides are the main constituents of body fat in humans and other animals, as well as vegetable fat. They are also present in the blood to enable the bidirectional transference of adipose fat and blood glucose from the liver, and are a major component of human skin oils. (Wikipedia) De novo biosynthesis of triglycerides is also known as the phosphatidic acid pathway, and it is mainly associated with the liver and adipose tissue. All membrane-localized enzymes are coloured dark green in the image. First, dihydroxyacetone phosphate (or glycerone phosphate) from glycolysis is used by the cytosolic enzyme glycerol-3-phosphate dehydrogenase [NAD(+)] to synthesize sn-glycerol 3-phosphate. Second, the mitochondrial outer membrane enzyme glycerol-3-phosphate acyltransferase esterifies an acyl-group to the sn-1 position of sn-glycerol 3-phosphate to form 1-acyl-sn-glycerol 3-phosphate (lysophosphatidic acid or LPA). The next three steps are localized to the endoplasmic reticulum membrane. The enzyme 1-acyl-sn-glycerol-3-phosphate acyltransferase converts LPA into phosphatidic acid (1,2-diacyl-sn-glycerol 3-phosphate) by esterifying an acyl-group to the sn-2 position of the glycerol backbone. Next, magnesium-dependent phosphatidate phosphatase catalyzes the conversion of phosphatidic acid into diacylglycerol. Last, the enzyme diacylglycerol O-acyltransferase synthesizes triacylglycerol from diacylglycerol and a fatty acyl-CoA.

Reactions among these elements:
1. Dihydroxyacetone phosphate + NADH => Glycerol 3-phosphate + NAD; enzyme: Glycerol-3-phosphate dehydrogenase [NAD(+)], cytoplasmic (GPD1)
2. Isoheneicosanoyl-CoA + Glycerol 3-phosphate => Coenzyme A + LysoPA(i-21:0/0:0); enzyme: Glycerol-3-phosphate acyltransferase (GNPAT)
3. LysoPA(i-21:0/0:0) + Nonadecanoyl-CoA => Coenzyme A + PA(i-21:0/19:0); enzyme: 1-Acyl-sn-glycerol-3-phosphate acyltransferase
4. PA(i-21:0/19:0) + Water => DG(i-21:0/19:0/0:0) + Phosphate; enzyme: Phosphatidate phosphatase
5. DG(i-21:0/19:0/0:0) + Isotetracosanoyl-CoA => TG(i-21:0/19:0/i-24:0) + Coenzyme A; enzyme: Diacylglycerol O-acyltransferase

Proteins:
Glycerol-3-phosphate dehydrogenase [NAD(+)], cytoplasmic (GPD1, Q5EA88)

Metabolites:
Coenzyme A; DG(i-21:0/19:0/0:0); Dihydroxyacetone phosphate; Glycerol 3-phosphate; Hydrogen Ion; Isoheneicosanoyl-CoA; Isotetracosanoyl-CoA; LysoPA(i-21:0/0:0); NAD; NADH; Nonadecanoyl-CoA; PA(i-21:0/19:0); Phosphate; TG(i-21:0/19:0/i-24:0); Water